De Novo Triacylglycerol Biosynthesis TG(10:0/8:0/a-17:0) (SMP0031907, PW032806)

Organism: Homo sapiens
Category: Metabolic

Description:
A triglyceride (TG, triacylglycerol, TAG, or triacylglyceride) is an ester derived from glycerol and three fatty acids. Triglycerides are the main constituents of body fat in humans and other animals, as well as vegetable fat. They are also present in the blood to enable the bidirectional transference of adipose fat and blood glucose from the liver, and are a major component of human skin oils. (Wikipedia) De novo biosynthesis of triglycerides is also known as the phosphatidic acid pathway, and it is mainly associated with the liver and adipose tissue. All membrane-localized enzymes are coloured dark green in the image. First, dihydroxyacetone phosphate (or glycerone phosphate) from glycolysis is used by the cytosolic enzyme glycerol-3-phosphate dehydrogenase [NAD(+)] to synthesize sn-glycerol 3-phosphate. Second, the mitochondrial outer membrane enzyme glycerol-3-phosphate acyltransferase esterifies an acyl-group to the sn-1 position of sn-glycerol 3-phosphate to form 1-acyl-sn-glycerol 3-phosphate (lysophosphatidic acid or LPA). The next three steps are localized to the endoplasmic reticulum membrane. The enzyme 1-acyl-sn-glycerol-3-phosphate acyltransferase converts LPA into phosphatidic acid (1,2-diacyl-sn-glycerol 3-phosphate) by esterifying an acyl-group to the sn-2 position of the glycerol backbone. Next, magnesium-dependent phosphatidate phosphatase catalyzes the conversion of phosphatidic acid into diacylglycerol. Last, the enzyme diacylglycerol O-acyltransferase synthesizes triacylglycerol from diacylglycerol and a fatty acyl-CoA.

Reactions:
1. NADH + Dihydroxyacetone phosphate + Hydrogen Ion => NAD + Glycerol 3-phosphate; catalysed by Glycerol-3-phosphate dehydrogenase [NAD(+)], cytoplasmic (GPD1)
2. Decanoyl-CoA + Glycerol 3-phosphate => Coenzyme A + LPA(10:0/0:0); catalysed by Glycerol-3-phosphate acyltransferase 1, mitochondrial (GPAM)
3. LPA(10:0/0:0) + Octanoyl-CoA => Coenzyme A + PA(10:0/8:0); catalysed by 1-acyl-sn-glycerol-3-phosphate acyltransferase alpha (AGPAT1)
4. Water + PA(10:0/8:0) => DG(10:0/8:0/0:0) + Phosphate; catalysed by Phosphatidate phosphatase LPIN1 (LPIN1)
5. Anteisoheptadecanoyl-CoA + DG(10:0/8:0/0:0) => Coenzyme A + TG(10:0/8:0/a-17:0); catalysed by Diacylglycerol O-acyltransferase 1 (DGAT1)

Linked pathways:
Glycolysis via Dihydroxyacetone phosphate

Proteins:
Glycerol-3-phosphate acyltransferase 1, mitochondrial (GPAM, Q9HCL2); Glycerol-3-phosphate dehydrogenase [NAD(+)], cytoplasmic (GPD1, P21695); 1-acyl-sn-glycerol-3-phosphate acyltransferase alpha (AGPAT1, Q99943); Diacylglycerol O-acyltransferase 1 (DGAT1, O75907); Phosphatidate phosphatase LPIN1 (LPIN1, Q14693)

Metabolites:
Anteisoheptadecanoyl-CoA; Coenzyme A; DG(10:0/8:0/0:0); Decanoyl-CoA; Dihydroxyacetone phosphate; Glycerol 3-phosphate; Hydrogen Ion; LPA(10:0/0:0); NAD; NADH; Octanoyl-CoA; PA(10:0/8:0); Phosphate; TG(10:0/8:0/a-17:0); Water

References:
PMID 18238778, PMID 21873652, PMID 16214399, PMID 8944226, PMID 24549054, PMID 7772607, PMID 14702039, PMID 17974005